Cardiolipin Biosynthesis CL(11:0/12:0/i-14:0/19:0) (PW185054)

Organism: Homo sapiens
Category: Metabolic

Summary:
Cardiolipin (CL) is an important component of the inner mitochondrial membrane where it constitutes about 20% of the total lipid composition. It is essential for the optimal function of numerous enzymes that are involved in mitochondrial energy metabolism (Wikipedia). Cardiolipin biosynthesis occurs mainly in the mitochondria, but there also exists an alternative synthesis route for CDP-diacylglycerol that takes place in the endoplasmic reticulum. This second route may supplement this pathway. All membrane-localized enzymes are coloured dark green in the image. First, dihydroxyacetone phosphate (or glycerone phosphate) from glycolysis is used by the cytosolic enzyme glycerol-3-phosphate dehydrogenase [NAD(+)] to synthesize sn-glycerol 3-phosphate. Second, the mitochondrial outer membrane enzyme glycerol-3-phosphate acyltransferase esterifies an acyl-group to the sn-1 position of sn-glycerol 3-phosphate to form 1-acyl-sn-glycerol 3-phosphate (lysophosphatidic acid or LPA). Third, the enzyme 1-acyl-sn-glycerol-3-phosphate acyltransferase converts LPA into phosphatidic acid (PA or 1,2-diacyl-sn-glycerol 3-phosphate) by esterifying an acyl-group to the sn-2 position of the glycerol backbone. PA is then transferred to the inner mitochondrial membrane to continue cardiolipin synthesis. Fourth, magnesium-dependent phosphatidate cytidylyltransferase catalyzes the conversion of PA into CDP-diacylglycerol. Fifth, CDP-diacylglycerol--glycerol-3-phosphate 3-phosphatidyltransferase synthesizes phosphatidylglycerophosphate (PGP). Sixth, phosphatidylglycerophosphatase and protein-tyrosine phosphatase dephosphorylates PGP to form phosphatidylglycerol (PG). Last, cardiolipin synthase catalyzes the synthesis of cardiolipin by transferring a phosphatidyl group from a second CDP-diacylglycerol to PG. It requires a divalent metal cation cofactor.

Reactions among these elements:
1. Dihydroxyacetone phosphate + NADH => Glycerol 3-phosphate + NAD; catalyst: Glycerol-3-phosphate dehydrogenase [NAD(+)], cytoplasmic (GPD1)

Proteins:
Glycerol-3-phosphate dehydrogenase [NAD(+)], cytoplasmic (GPD1, P21695); 1-Acyl-sn-glycerol-3-phosphate acyltransferase epsilon (AGPAT5, Q9NUQ2); Phosphatidate cytidylyltransferase 2 (CDS2, O95674); CDP-diacylglycerol--glycerol-3-phosphate 3-phosphatidyltransferase, mitochondrial (PGS1, Q32NB8); Phosphatidylglycerophosphatase and protein-tyrosine phosphatase 1 (PTPMT1, Q8WUK0); Cardiolipin synthase (CRLS1, Q9UJA2); Glycerol-3-phosphate acyltransferase

Genes in the diagram:
GPAM

Metabolites:
Coenzyme A; Cytidine monophosphate; Cytidine triphosphate; Dihydroxyacetone phosphate; Glycerol 3-phosphate; Hydrogen Ion; Lauroyl-CoA; NAD; NADH; PG(16:0/16:0); Phosphate; Pyrophosphate; Undecanoyl-CoA; Water

References:
PMID 16678169, PMID 21173190, PMID 22409430, PMID 16460752